Riboflavin metabolism in Xenorhabdus bovienii SS-2004
Subsystem of KBase model GCF_000027225.1, a genome-scale metabolic model of Xenorhabdus bovienii SS-2004. It holds 9 reactions and 6 genes.
The model file names no subsystems; reactions are grouped by the subsystem or pathway that their identifiers have in BiGG, VMH, KEGG or MetaCyc, so a group may be only a fragment of its pathway.

- D-Ribulose5-phosphate -> Formate + H+ + 3-4-dihydroxy-2-butanone4-phosphate in the cytosol. D-ribulose 5-phosphate formate-lyase (L-3,4-dihydroxybutan-2-one 4-phosphate-forming) (EC 4.1.99.12), encoded by XBJ1_RS07785 and XBJ1_RS09720. KEGG R07281.
- 4--1-D-Ribitylamino-5-aminouracil + 3-4-dihydroxy-2-butanone4-phosphate <-> 2 H2O + Phosphate + H+ + 6-7-Dimethyl-8--1-D-ribityllumazine in the cytosol. 5-amino-6-(D-ribitylamino)uracil butanedionetransferase (EC 2.5.1.78), encoded by XBJ1_RS07185. KEGG R04457.
- H+ + 2 6-7-Dimethyl-8--1-D-ribityllumazine -> Riboflavin + 4--1-D-Ribitylamino-5-aminouracil in the cytosol. 6,7-Dimethyl-8-(1-D-ribityl)lumazine:6,7-dimethyl-8-(1-D-ribityl)lumazine 2,3-butanediyltransferase (EC 2.5.1.9), encoded by XBJ1_RS10565. KEGG R00066.
- ATP + Riboflavin <-> ADP + FMN + H+ in the cytosol. ATP:riboflavin 5'-phosphotransferase (EC 2.7.1.26), encoded by XBJ1_RS07405. KEGG R00549.
- ATP + FMN -> PPi + FAD in the cytosol. ATP:FMN adenylyltransferase (EC 2.7.7.2), encoded by XBJ1_RS07405. KEGG R00161.
- 3 H2O + GTP -> PPi + Formate + 3 H+ + 2,5-Diamino-6-(5'-phosphoribosylamino)-4-pyrimidineone in the cytosol. GTP 7,8-8,9-dihydrolase (diphosphate-forming) (EC 3.5.4.25), encoded by XBJ1_RS09720. KEGG R00425.
- H2O + H+ + 2,5-Diamino-6-(5'-phosphoribosylamino)-4-pyrimidineone -> NH3 + 5-Amino-6--5-phosphoribosylaminouracil in the cytosol. 2,5-Diamino-6-hydroxy-4-(5-phosphoribosylamino)-pyrimidine 2-aminohydrolase (EC 3.5.4.26), encoded by XBJ1_RS07190. KEGG R03459.
- NADP + 5-Amino-6--5-phosphoribitylaminouracil <-> NADPH + H+ + 5-Amino-6--5-phosphoribosylaminouracil in the cytosol. 5-amino-6-(5-phosphoribitylamino)uracil:NADP+ 1'-oxidoreductase (EC 1.1.1.193), encoded by XBJ1_RS07190. KEGG R03458.
- H2O + 5-Amino-6--5-phosphoribitylaminouracil -> Phosphate + 4--1-D-Ribitylamino-5-aminouracil in the cytosol. pyrimidine phosphatase (EC 3.1.3.-, 3.1.3.104), no gene assigned. KEGG R07280.